Stanieria-Cyanosphaera (paromita98/RECONSTRUCTION-OF-GENOME-SCALE-METABOLIC-MODEL): factor 420 biosynthesis II (mycobacteria)
Organism: Stanieria cyanosphaera
3 reactions and 2 genes.

reaction | equation | compartment | EC | gene rule | PMID
4-hydroxyphenylpyruvate:5-amino-6-(D-ribitylamino)uracil 4-hydroxybenzyltransferase | H2O + 4--1-D-Ribitylamino-5-aminouracil + 2 S-Adenosyl-L-methionine + p-hydroxyphenylpyruvate -> 2 H+ + NH3 + 2 L-Methionine + Oxalate + 2 5'-Deoxyadenosine + 7,8-didemethyl-8-hydroxy-5-deazariboflavin | cytosol | 2.5.1.147, 2.5.1.77, 4.3.1.32 | NC_019748_1_2176913_2177824 or NC_019748_1_3226933_3225803 | -
rxn42355_c0 | 4--1-D-Ribitylamino-5-aminouracil + S-Adenosyl-L-methionine + L-Tyrosine -> 2 H+ + L-Methionine + 5'-Deoxyadenosine + Iminoglycine + 1-({5-amino-5-[(4-hydroxyphenyl)methyl]-2,6-dioxo-1,2,5,6-tetrahydropyrimidin-4-yl}amino)-1-deoxy-D-ribitol | cytosol | 2.5.1.147, 2.5.1.77, 4.3.1.32 | NC_019748_1_2176913_2177824 or NC_019748_1_3226933_3225803 | -
rxn43368_c0 | S-Adenosyl-L-methionine + 1-({5-amino-5-[(4-hydroxyphenyl)methyl]-2,6-dioxo-1,2,5,6-tetrahydropyrimidin-4-yl}amino)-1-deoxy-D-ribitol -> NH3 + L-Methionine + 5'-Deoxyadenosine + 7,8-didemethyl-8-hydroxy-5-deazariboflavin | cytosol | 2.5.1.147, 2.5.1.77, 4.3.1.32 | NC_019748_1_2176913_2177824 or NC_019748_1_3226933_3225803 | -

Genes: NC_019748_1_2176913_2177824, NC_019748_1_3226933_3225803